Propanoate metabolism in Parabacteroides distasonis (metagenomic species pangenome msp_0012)
Subsystem of Gut microbiome atlas model msp_0012, a genome-scale metabolic model of Parabacteroides distasonis (metagenomic species pangenome msp_0012). It holds 13 reactions.
The model file names no subsystems; reactions are grouped by the subsystem or pathway that their identifiers have in BiGG, VMH, KEGG or MetaCyc, so a group may be only a fragment of its pathway.

1. Propinol adenylate:CoA ligase (AMP-forming) (rxn00675), EC 6.2.1.1, 6.2.1.17
   CoA + Propionyladenylate → AMP + Propionyl-CoA  (cytosol)

2. acetyl-CoA:phosphate acetyltransferase (rxn00670), EC 2.3.1.8
   Phosphate + H+ + Propionyl-CoA ⇌ CoA + Propionyl phosphate  (cytosol)

3. ATP:acetate phosphotransferase (rxn00985), EC 2.7.2.1, 2.7.2.15
   ADP + Propionyl phosphate → ATP + H+ + Propionate  (cytosol)

4. Propanoyl-CoA:(acceptor) 2,3-oxidoreductase (rxn06691), EC 1.3.99.3
   Propionyl-CoA + Electron-transferring flavoprotein ⇌ Acrylyl-CoA + Reduced electron-transferring flavoprotein  (cytosol)

5. 2-oxobutanoate:ferredoxin 2-oxidoreductase (CoA-propanoylating) (rxn14178), EC 1.2.7.1, 1.2.7.2
   CoA + 2-Oxobutyrate + 2 Oxidizedferredoxin ⇌ CO2 + 2 H+ + Propionyl-CoA + 2 Reducedferredoxin  (cytosol)

6. Glycerone-phosphate phospho-lyase (rxn00748), EC 4.2.3.3
   Glycerone-phosphate → Phosphate + H+ + 2-Oxopropanal  (cytosol)

7. aldose reductase (methylglyoxal) (rxn01832), EC 1.1.1.-
   NADPH + H+ + 2-Oxopropanal → NADP + Acetol  (cytosol)

8. Propanoate:CoA ligase (AMP-forming) (rxn00986), EC 6.2.1.1, 6.2.1.17
   PPi + Propionyladenylate → ATP + H+ + Propionate  (cytosol)

9. Acetoacetyl-CoA:acetate CoA-transferase (rxn00990), EC 2.8.3.8
   Acetate + Acetoacetyl-CoA ⇌ Acetyl-CoA + Acetoacetate  (cytosol)

10. Propane-1,2-diol hydro-lyase (rxn01709), EC 4.2.1.28
   1,2-Propanediol → H2O + Propanal  (cytosol)

11. Propane-1,3-diol:NAD+ 1-oxidoreductase (rxn01710), EC 1.1.1.202
   NADH + H+ + Propanal → NAD + Optal  (cytosol)

12. 2-Hydroxybutane-1,2,3-tricarboxylate hydro-lyase (rxn03060), EC 4.2.1.79
   2-Methylcitrate ⇌ H2O + cis-2-Methylaconitate  (cytosol)

13. Acetyl-CoA:formate C-acetyltransferase (rxn04794), EC 2.3.1.54
   CoA + 2-Oxobutyrate → Formate + Propionyl-CoA  (cytosol)